Roseibacterium-elongatum (paromita98/RECONSTRUCTION-OF-GENOME-SCALE-METABOLIC-MODEL): assimilatory sulfate reduction II
Organism: Roseicyclus elongatus
4 reactions and 1 gene.

1. ATP:sulfate adenylyltransferase, EC 2.7.7.4
   ATP + Sulfate <=> PPi + APS  (cytosol)
   Genes: NZ_CP004372_1_1901304_1900264

2. AMP,sulfite:glutathione-disulfide oxidoreductase (adenosine-5'-phosphosulfate-forming), EC 1.8.4.9
   2 GSH + APS => H+ + Oxidized glutathione + AMP + Sulfite  (cytosol)

3. sulphite reductase, EC 1.8.7.1
   6 H+ + Sulfite + 6 Reducedferredoxin => 3 H2O + H2S + 6 Oxidizedferredoxin  (cytosol)

4. ATP:selenate adenylyltransferase, EC 2.7.7.4
   ATP + Selenate => PPi + H+ + Adenylylselenate  (cytosol)
   Genes: NZ_CP004372_1_1901304_1900264